Transport, Outer Membrane in an organism or community that the file does not name
Subsystem of P1_B3 (Mvgnu/glyclact), a genome-scale metabolic model of an organism or community that the file does not name. It holds 53 reactions and 1 gene.
The model file names no subsystems; reactions are grouped by the subsystem or pathway that their identifiers have in BiGG, VMH, KEGG or MetaCyc, so a group may be only a fragment of its pathway.

- 2-Oxobutanoate [extracellular space] <-> 2-Oxobutanoate [periplasm]. 2-oxobutanoate transport via diffusion (extracellular to periplasm), encoded by BBFJKGGH_04178. MetaNetX MNXR94814.
- 3-Methylbutanoic acid [extracellular space] <-> 3-Methylbutanoic acid [periplasm]. 3-methylbutanoic acid transport via diffusion (extracellular to periplasm), encoded by BBFJKGGH_04178. MetaNetX MNXR94918.
- 4-Hydroxybenzaldehyde [extracellular space] <-> 4-Hydroxybenzaldehyde [periplasm]. 4-hydroxybenzaldehyde transport via diffusion (extracellular to periplasm), encoded by BBFJKGGH_04178. MetaNetX MNXR95006.
- 4-Hydroxybenzoate [extracellular space] <-> 4-Hydroxybenzoate [periplasm]. 4-Hydroxybenzoate transport (extracellular), encoded by BBFJKGGH_04178. MetaNetX MNXR95013.
- Arsenate [extracellular space] <-> Arsenate [periplasm]. Arsenate transporter (extracellular to periplasm), encoded by BBFJKGGH_04178. MetaNetX MNXR96076.
- Butanol [extracellular space] <-> Butanol [periplasm]. Butanol transport via diffusion (extracellular to periplasm), encoded by BBFJKGGH_04178. MetaNetX MNXR96338.
- Benzyl alcohol [periplasm] <-> Benzyl alcohol [extracellular space]. Benzyl alcohol transport via diffusion (extraorganism to periplasm), encoded by BBFJKGGH_04178. MetaNetX MNXR96361.
- Benzaldehyde [periplasm] <-> Benzaldehyde [extracellular space]. Benzaldehyde transport via diffusion (Extra-organism to periplasm), encoded by BBFJKGGH_04178. MetaNetX MNXR96364.
- Benzoate [extracellular space] <-> Benzoate [periplasm]. Benzoate transport via diffusion (extracellular to periplasm), encoded by BBFJKGGH_04178. Rhea 32811, 32812; MetaNetX MNXR96370.
- Carbon monoxide [extracellular space] <-> Carbon monoxide [periplasm]. Co transport via diffusion (extracellular to periplasm), spontaneous (no gene). MetaNetX MNXR96863.
- Chromate [extracellular space] <-> Chromate [periplasm]. Cromate transport via diffusion (extracellular to periplasm), encoded by BBFJKGGH_04178. Rhea 32819, 32820; MetaNetX MNXR96914.
- Copper [extracellular space] + H+ [periplasm] -> Copper [periplasm] + H+ [cytosol]. Cupper transport via ton system  extracellular, no gene assigned.
- Fe-enterobactin [extracellular space] + H+ [periplasm] -> Fe-enterobactin [periplasm] + H+ [cytosol]. Fe-enterobactin transport via ton system (extracellular), no gene assigned. MetaNetX MNXR99549.
- Guanine [extracellular space] <-> Guanine [periplasm]. Guanine transport via diffusion (extracellular to periplasm), encoded by BBFJKGGH_04178. MetaNetX MNXR100465.
- Isobutyrate [extracellular space] <-> Isobutyrate [periplasm]. Isobutyrate transport via diffusion (extracellular to periplasm), encoded by BBFJKGGH_04178. MetaNetX MNXR100778.
- L-Cysteate [extracellular space] <-> L-Cysteate [periplasm]. L-cysteate transport via ABC system  (extracellular to periplasm), encoded by BBFJKGGH_04178. MetaNetX MNXR101035.
- Oxalate [extracellular space] <-> Oxalate [periplasm]. Oxalate:Formate antiporter (extracellular to periplasm), encoded by BBFJKGGH_04178. MetaNetX MNXR102238.
- 1-Propanol [extracellular space] <-> 1-Propanol [periplasm]. Propanol transport via diffusion (extracellular to periplasm), encoded by BBFJKGGH_04178. MetaNetX MNXR103125.
- Pentanoate [extracellular space] <-> Pentanoate [periplasm]. Pentanoate transport via diffusion (extracellular to periplasm), encoded by BBFJKGGH_04178. MetaNetX MNXR103320.
- Toluene [extracellular space] <-> Toluene [periplasm]. Toluene  outer membrane porin transport, encoded by BBFJKGGH_04178. MetaNetX MNXR104917.
Boundary reactions, extracellular space, leaves the system: 1,4-alpha-D-glucan; Maltohexaose; Maltose; Nonanoate; 8 Phenyloctanoic acid; 2 4 6 Trinitrotoluene.
Boundary reactions, extracellular space, both ways: 2,5-diketo-D-gluconate; 2-Dehydro-D-gluconate; 3,4-Dihydroxybenzoate; 4-aminobenzoyl-glutamate; Cis 4 Hydroxy D proline; Trans 4 Hydroxy L proline; 4 Oxopentanoate; N-Acetylneuraminate; Adenosine; L-Carnosine; Choline sulfate; Deoxyadenosine; Deoxycytidine; D-Lysine; Deoxyuridine; Glutarate; Glycylglycine; Bicarbonate; Leucylleucine; Pentanesulfonate; P-methyltoluene; Uridine; Vanillin; Vanillate.
Boundary reactions, periplasm, both ways: Flavin adenine dinucleotide oxidized; FMN C17H19N4O9P; Indole 3 acetate.